Butanoate metabolism in Escherichia coli H591
Subsystem of AGORA2 Escherichia coli H591, a genome-scale metabolic model of Escherichia coli H591, version 2.01. It holds 9 reactions and 8 genes.

- (S)-3-hydroxybutanoyl-CoA(4-) <-> (R)-3-hydroxybutanoyl-CoA(4-) in the cytosol. (S)-3-Hydroxybutanoyl-coa[c] 3-epimerase (EC 5.1.2.3), encoded by (ECPG_RS11705 or ECPG_RS03965) or (ECPG_RS03965 or ECPG_RS11705).
- Acetoacetyl-CoA + Acetate <-> Acetoacetate + Acetyl-CoA in the cytosol. Acetyl-CoA:acetoacetyl-CoA transferase, reversible (EC 2.8.3.8), encoded by ECPG_RS14965 and ECPG_RS14965.
- (R)-3-hydroxybutyrate + NAD+ <-> Acetoacetate + H+ + NADH in the cytosol. (R)-3-Hydroxybutanoate:NAD+ oxidoreductase (EC 1.1.1.30), encoded by ECPG_RS09705.
- Acetate + Butanoyl-CoA <-> Acetyl-CoA + Butyrate in the cytosol. Acetyl-CoA:butyrate-CoA transferase, reversible (EC 2.8.3.8), encoded by ECPG_RS14965 and ECPG_RS14965.
- FAD + glutaryl-CoA(5-) + H+ -> crotonoyl-CoA(4-) + CO2 + FADH2 in the cytosol. glutaryl-CoA dehydrogenase (EC 1.3.8.6), no gene assigned.
- crotonoyl-CoA(4-) + H+ + NADH <-> Butanoyl-CoA + NAD+ in the cytosol. acyl-CoA dehydrogenase (butanoyl-CoA) (EC 1.3.8.1), encoded by ECPG_RS22245.
- D-Malate + NAD+ -> CO2 + NADH + Pyruvate in the cytosol. malate decarboxylating oxidoreductase (decarboxylating) (EC 1.1.1.83), encoded by ECPG_RS14505 and ECPG_RS14505.
- H2O + NAD+ + Succinic semialdehyde <-> 2 H+ + NADH + Succinate in the cytosol. succinate-semialdehyde dehydrogenase (NAD), reversible (EC 1.2.1.16, 1.2.1.24), encoded by ECPG_RS15680.
- H2O + NADP+ + Succinic semialdehyde <-> 2 H+ + NADPH + Succinate in the cytosol. succinate-semialdehyde dehydrogenase (NADP), reversible (EC 1.2.1.16), encoded by ECPG_RS10070.